A KEGG organism pathway
Organism: Campylobacter jejuni 32488 (Prokaryotes > Bacteria > Campylobacterota > Campylobacter)
Genes are placed on KEGG's reference pathway by orthology. The organism may not use every step.

## Reaction sequence 1 (genes listed for only part of it)
Step 1: GDP-mannose => GDP-4-dehydro-6-deoxy-D-mannose. Reaction R00888. No gene is listed for this step.
Step 2: GDP-4-dehydro-6-deoxy-D-mannose <=> GDP-6-deoxy-D-mannose. GDP-6-deoxy-D-mannose + NAD+ <=> GDP-4-dehydro-6-deoxy-D-mannose + NADH + H+ (R03397, EC 1.1.1.281). Catalysed by GDP-4-dehydro-6-deoxy-D-mannose reductase: M635_02860. Alternatively: GDP-6-deoxy-D-mannose + NADP+ <=> GDP-4-dehydro-6-deoxy-D-mannose + NADPH + H+ (R03399, EC 1.1.1.281). Catalysed by GDP-4-dehydro-6-deoxy-D-mannose reductase: M635_02860.

## Further reactions
- D-Mannose 6-phosphate <=> D-Mannose 1-phosphate (R01818, EC 5.4.2.8). Catalysed by phosphomannomutase / phosphoglucomutase: M635_02710.
- GDP-4-dehydro-6-deoxy-D-mannose => GDP-L-fucose. GDP-L-fucose + NADP+ <=> GDP-4-dehydro-6-deoxy-D-mannose + NADPH + H+ (R05692, EC 1.1.1.271). Catalysed by GDP-L-fucose synthase: M635_02865.
- D-Fructose 1,6-bisphosphate => D-Fructose 6-phosphate. D-Fructose 1,6-bisphosphate + H2O <=> D-Fructose 6-phosphate + Orthophosphate (R00762, EC 3.1.3.11). Catalysed by fructose-1,6-bisphosphatase I: M635_08485.
- D-Fructose 1,6-bisphosphate <=> D-Glyceraldehyde 3-phosphate. D-Fructose 1,6-bisphosphate <=> Glycerone phosphate + D-Glyceraldehyde 3-phosphate (R01068, EC 4.1.2.13). Catalysed by fructose-bisphosphate aldolase, class II: M635_07350.
- D-Glyceraldehyde 3-phosphate <=> Glycerone phosphate (R01015, EC 5.3.1.1). Catalysed by triosephosphate isomerase (TIM): M635_02680.
- D-Fructose 1-phosphate <=> Glycerone phosphate + D-Glyceraldehyde (R02568, EC 4.1.2.13). Catalysed by fructose-bisphosphate aldolase, class II: M635_07350.
- D-Allose 6-phosphate <=> D-Allulose 6-phosphate (R09030, EC 5.3.1.6). Catalysed by ribose 5-phosphate isomerase B: M635_00085.
- 2-Dehydro-3-deoxy-L-fuconate => (S)-Lactaldehyde. 2-Dehydro-3-deoxy-L-fuconate <=> Pyruvate + (S)-Lactaldehyde (R13181, EC 4.1.2.64). Catalysed by 2-dehydro-3-deoxy-L-fuconate aldolase: M635_06765.
- beta-L-Fucopyranose => L-Fucono-1,5-lactone. beta-L-Fucopyranose + NADP+ <=> L-Fucono-1,5-lactone + NADPH + H+ (R13105, EC 1.1.1.435). Catalysed by L-fucose dehydrogenase: M635_06785.

Name of this pathway: Fructose and mannose metabolism - Campylobacter jejuni 32488
KEGG pathway cjz00051
Class: Metabolism > Carbohydrate metabolism
